human_miscellaneous (matthiaskoenig/hepatonet2): Citrate cycle (TCA cycle)
Organism: Homo sapiens
6 reactions and 5 genes.
The model file names no subsystems; reactions are grouped by the subsystem or pathway that their identifiers have in BiGG, VMH, KEGG or MetaCyc, so a group may be only a fragment of its pathway.

- Isocitrate + Nicotinamide adenine dinucleotide phosphate <-> Oxalatosuccinate(3-) + H+ + Nicotinamide adenine dinucleotide phosphate - reduced in the peroxisome/glyoxysome. Isocitrate:NADP+ oxidoreductase (decarboxylating) Citrate cycle (TCA cycle) EC:1.1.1.42, encoded by IDH1 or IDH2.
- Oxalatosuccinate(3-) + H+ -> 2-Oxoglutarate + CO2 in the peroxisome/glyoxysome. Oxalosuccinate:NADP+ oxidoreductase (decarboxylating) Citrate cycle (TCA cycle) EC:1.1.1.42, encoded by IDH1 or IDH2.
- Isocitrate + Nicotinamide adenine dinucleotide phosphate <-> Oxalatosuccinate(3-) + H+ + Nicotinamide adenine dinucleotide phosphate - reduced in the cytosol. Isocitrate:NADP+ oxidoreductase (decarboxylating) Citrate cycle (TCA cycle) EC:1.1.1.42, encoded by IDH1 or IDH2.
- Oxalatosuccinate(3-) + H+ -> 2-Oxoglutarate + CO2 in the cytosol. Oxalosuccinate:NADP+ oxidoreductase (decarboxylating) Citrate cycle (TCA cycle) EC:1.1.1.42, encoded by IDH1.
- Isocitrate + Nicotinamide adenine dinucleotide phosphate -> Oxalatosuccinate(3-) + H+ + Nicotinamide adenine dinucleotide phosphate - reduced in the mitochondria. Isocitrate:NADP+ oxidoreductase (decarboxylating) Citrate cycle (TCA cycle) EC:1.1.1.42, encoded by IDH1 or IDH2.
- Oxalatosuccinate(3-) + H+ -> 2-Oxoglutarate + CO2 in the mitochondria. Oxalosuccinate:NADP+ oxidoreductase (decarboxylating) Citrate cycle (TCA cycle) EC:1.1.1.42, encoded by IDH1 or (IDH3B and IDH3G and IDH3A) or IDH2.

Genes: IDH1, IDH2, IDH3B, IDH3G, IDH3A